One subsystem of Leptolyngbya_sp.O-77 (paromita98/RECONSTRUCTION-OF-GENOME-SCALE-METABOLIC-MODEL), a genome-scale metabolic model of an organism or community that the file does not name: 4 reactions and 9 genes.

1. 4-Hydroxymuconic-semialdehyde:NAD+ oxidoreductase, EC 1.2.1.61
   H2O + NAD + 4-Hydroxymuconic semialdehyde → 2 H+ + NADH + Maleylacetate  (cytosol)
   Genes: NZ_AP017367_1_1610183_1608759 or NZ_AP017367_1_2937659_2939098 or NZ_AP017367_1_3377048_3378463 or NZ_AP017367_1_3406046_3404757 or NZ_AP017367_1_834814_833429

2. 3-oxoadipate:NAD+ oxidoreductase, EC 1.3.1.32
   H+ + NADH + Maleylacetate → NAD + 3-Oxoadipate  (cytosol)
   Genes: NZ_AP017367_1_1610147_1608759 or NZ_AP017367_1_3377045_3378466 or NZ_AP017367_1_3406301_3404772 or NZ_AP017367_1_834829_833447

3. 3-oxoadipate:NADP+ oxidoreductase, EC 1.3.1.32
   H+ + NADPH + Maleylacetate → NADP + 3-Oxoadipate  (cytosol)
   Genes: NZ_AP017367_1_1610147_1608759 or NZ_AP017367_1_3377045_3378466 or NZ_AP017367_1_3406301_3404772 or NZ_AP017367_1_834829_833447

4. maleylacetate reductase, EC 1.3.1.32
   H+ + NADH + 5-Methylmaleylacetate → NAD + 2-Methyl-3-oxoadipate  (cytosol)
   Genes: NZ_AP017367_1_1610147_1608759 or NZ_AP017367_1_3377045_3378466 or NZ_AP017367_1_3406301_3404772 or NZ_AP017367_1_834829_833447

Subsystem: 4-hydroxyacetophenone degradation